Cardiolipin Biosynthesis CL(i-12:0/18:2(9Z,11Z)/a-13:0/i-19:0) (SMP0049154, PW050062)

Organism: Homo sapiens
Category: Disease

Steps:
1. NADH + Dihydroxyacetone phosphate + Hydrogen Ion => NAD + Glycerol 3-phosphate; catalyst: Glycerol-3-phosphate dehydrogenase [NAD(+)], cytoplasmic (GPD1)
2. Isododecanoyl-CoA + Glycerol 3-phosphate => Coenzyme A + LPA(i-12:0/0:0); catalyst: Glycerol-3-phosphate acyltransferase 1, mitochondrial (GPAM)
3. LPA(i-12:0/0:0) + (9Z,11Z)-Octadecadienoyl-CoA => Coenzyme A + PA(i-12:0/18:2(9Z,11Z)); catalyst: 1-acyl-sn-glycerol-3-phosphate acyltransferase epsilon (AGPAT5)
4. Cytidine triphosphate + PA(i-12:0/18:2(9Z,11Z)) => CDP-DG(i-12:0/18:2(9Z,11Z)) + Pyrophosphate; catalyst: Phosphatidate cytidylyltransferase 2 (CDS2); EC 2.7.7.41
5. CDP-DG(i-12:0/18:2(9Z,11Z)) + Glycerol 3-phosphate => Cytidine monophosphate + PGP(i-12:0/18:2(9Z,11Z)); catalyst: CDP-diacylglycerol--glycerol-3-phosphate 3-phosphatidyltransferase, mitochondrial (PGS1); EC 2.7.8.5
6. PGP(i-12:0/18:2(9Z,11Z)) + Water => PG(i-12:0/18:2(9Z,11Z)) + Phosphate; catalyst: Phosphatidylglycerophosphatase and protein-tyrosine phosphatase 1 (PTPMT1)
7. CDP-DG(a-13:0/i-19:0) + PG(i-12:0/18:2(9Z,11Z)) => Cytidine monophosphate + CL(i-12:0/18:2(9Z,11Z)/a-13:0/i-19:0); catalyst: Cardiolipin synthase (CRLS1)

Linked pathways:
Glycolysis via Dihydroxyacetone phosphate

Proteins:
Phosphatidate cytidylyltransferase 2 (CDS2, O95674); Cardiolipin synthase (CRLS1, Q9UJA2); CDP-diacylglycerol--glycerol-3-phosphate 3-phosphatidyltransferase, mitochondrial (PGS1, Q32NB8); Glycerol-3-phosphate acyltransferase 1, mitochondrial (GPAM, Q9HCL2); Glycerol-3-phosphate dehydrogenase [NAD(+)], cytoplasmic (GPD1, P21695); Phosphatidylglycerophosphatase and protein-tyrosine phosphatase 1 (PTPMT1, Q8WUK0); 1-acyl-sn-glycerol-3-phosphate acyltransferase epsilon (AGPAT5, Q9NUQ2)

Metabolites:
(9Z,11Z)-Octadecadienoyl-CoA; CDP-DG(a-13:0/i-19:0); CDP-DG(i-12:0/18:2(9Z,11Z)); CL(i-12:0/18:2(9Z,11Z)/a-13:0/i-19:0); Coenzyme A; Cytidine monophosphate; Cytidine triphosphate; Dihydroxyacetone phosphate; Glycerol 3-phosphate; Hydrogen Ion; Isododecanoyl-CoA; LPA(i-12:0/0:0); NAD; NADH; PA(i-12:0/18:2(9Z,11Z)); PG(i-12:0/18:2(9Z,11Z)); PGP(i-12:0/18:2(9Z,11Z)); Phosphate; Pyrophosphate; Water

Summary:
Cardiolipin (CL) is an important component of the inner mitochondrial membrane where it constitutes about 20% of the total lipid composition. It is essential for the optimal function of numerous enzymes that are involved in mitochondrial energy metabolism. (Wikipedia) Cardiolipin biosynthesis occurs mainly in the mitochondria, but there also exists an alternative synthesis route for CDP-diacylglycerol that takes place in the endoplasmic reticulum. This second route may supplement this pathway. All membrane-localized enzymes are coloured dark green in the image. First, dihydroxyacetone phosphate (or glycerone phosphate) from glycolysis is used by the cytosolic enzyme glycerol-3-phosphate dehydrogenase [NAD(+)] to synthesize sn-glycerol 3-phosphate. Second, the mitochondrial outer membrane enzyme glycerol-3-phosphate acyltransferase esterifies an acyl-group to the sn-1 position of sn-glycerol 3-phosphate to form 1-acyl-sn-glycerol 3-phosphate (lysophosphatidic acid or LPA). Third, the enzyme 1-acyl-sn-glycerol-3-phosphate acyltransferase converts LPA into phosphatidic acid (PA or 1,2-diacyl-sn-glycerol 3-phosphate) by esterifying an acyl-group to the sn-2 position of the glycerol backbone. PA is then transferred to the inner mitochondrial membrane to continue cardiolipin synthesis. Fourth, magnesium-dependent phosphatidate cytidylyltransferase catalyzes the conversion of PA into CDP-diacylglycerol. Fifth, CDP-diacylglycerol--glycerol-3-phosphate 3-phosphatidyltransferase synthesizes phosphatidylglycerophosphate (PGP). Sixth, phosphatidylglycerophosphatase and protein-tyrosine phosphatase dephosphorylates PGP to form phosphatidylglycerol (PG). Last, cardiolipin synthase catalyzes the synthesis of cardiolipin by transferring a phosphatidyl group from a second CDP-diacylglycerol to PG. It requires a divalent metal cation cofactor. Newly synthesized cardiolipins undergo remodeling, a process carried out by the enzyme tafazzin. A mutated tafazzin gene disrupts this post-synthetic remodeling and causes Barth syndrome (BTHS), an X-linked human disease (PMID: 16973164). BTHS patients seem to lack acyl specificity and consequently, many potential cardiolipin species can exist (PMID: 16226238).

References:
PMID 16678169, PMID 21173190, PMID 22409430, PMID 18238778, PMID 16460752, PMID 24549054, PMID 7772607, PMID 14702039, PMID 17974005